One subsystem of Path2Models BMID000000140228, a genome-scale metabolic model of Francisella tularensis subsp. holarctica (strain LVS): 5 reactions and 3 genes.
The model assigns no subsystems; reactions are grouped by the KEGG pathway of their KEGG reaction, so a group may be only a fragment of its pathway. Arrows are two-way because the pipeline did not curate directions.

1. ATP:adenylylsulfate 3'-phosphotransferase, EC 2.7.1.25
   H(+) + 3'-phosphoadenosine-5'-phosphosulfate + ADP ⇌ adenosine 5'-phosphosulfate + ATP  (intracellular)
   Genes: FTL_1036

2. ATP:sulfate adenylyltransferase, EC 2.7.7.4
   H(+) + ATP + sulfate ⇌ diphosphate(3-) + adenosine 5'-phosphosulfate  (intracellular)
   Genes: FTL_1034 or FTL_1035

3. 3'-Phospho-5'-adenylyl sulfate 3'-phosphohydrolase, EC 3.1.3.7
   H2O + 3'-phosphoadenosine-5'-phosphosulfate ⇌ adenosine 5'-phosphosulfate + phosphate  (intracellular)
   Genes: FTL_1036

4. ADP:sulfate adenylyltransferase, EC 2.7.7.5
   H(+) + sulfate + ADP ⇌ adenosine 5'-phosphosulfate + phosphate  (intracellular)
   Genes: FTL_1034 or FTL_1035

5. Adenylylsulfate sulfohydrolase, EC 3.6.2.1
   H2O + adenosine 5'-phosphosulfate ⇌ 2 H(+) + AMP + sulfate  (intracellular)
   Genes: FTL_1034 or FTL_1035

Subsystem: Sulfur metabolism